target_model_Cluster16_nrps (kaist-sbml/gem): Alanine and Aspartate Metabolism
Organism: an organism or community that the file does not name
7 reactions and 17 genes.

1. L-alanine dehydrogenase (ALAD_L), EC 1.4.1.1
   H2O + Nicotinamide adenine dinucleotide + L-Alanine -> Nicotinamide adenine dinucleotide - reduced + H+ + Ammonium + Pyruvate  (cytoplasm)
   Genes: XNR_RS25020

2. L-alanine transaminase (ALATA_L), EC 2.6.1.2
   L-Alanine + 2-Oxoglutarate <-> Pyruvate + L-Glutamate  (cytoplasm)
   Genes: XNR_RS12465 or XNR_RS18340 or XNR_RS20115

3. 3-Aminopropanoate:2-oxoglutarate aminotransferase (APAT2r)
   2-Oxoglutarate + beta-Alanine <-> Malonate semialdehyde + L-Glutamate  (cytoplasm)
   Genes: XNR_RS12475 or XNR_RS05280 or XNR_RS01295 or XNR_RS13715 or XNR_RS19335 or XNR_RS05805 or XNR_RS05895 or XNR_RS26110 or XNR_RS13715 or XNR_RS19335 or XNR_RS05805 or XNR_RS05895 or XNR_RS26110

4. aspartate transaminase (ASPTA), EC 2.6.1.1
   L-Aspartate + 2-Oxoglutarate <-> L-Glutamate + Oxaloacetate  (cytoplasm)
   Genes: XNR_RS15825 or XNR_RS12465 or XNR_RS18340 or XNR_RS20115

5. alanine racemase (ALAR), EC 5.1.1.1
   L-Alanine <-> D-Alanine  (cytoplasm)
   Genes: XNR_RS18750

6. asparagine synthase (glutamine-hydrolysing) (ASNS1), EC 6.3.5.4
   L-Aspartate + L-Glutamine + H2O + ATP -> L-Asparagine + AMP + H+ + L-Glutamate + Diphosphate  (cytoplasm)
   Genes: SCO0386

7. L-aspartate oxidase (ASPO1), EC 1.4.3.16, 1.4.3.2
   L-Aspartate + O2 + H2O -> Oxaloacetate + Ammonium + Hydrogen peroxide  (cytoplasm)
   Genes: XNR_RS19485 or XNR_RS17230

Genes: XNR_RS25020, XNR_RS18750, XNR_RS12465, XNR_RS18340, XNR_RS20115, XNR_RS12475, XNR_RS05280, XNR_RS01295, XNR_RS13715, XNR_RS19335, XNR_RS05805, XNR_RS05895, XNR_RS26110, SCO0386, XNR_RS19485, XNR_RS17230, XNR_RS15825